EMBL GEMs Corynebacterium variabile NRRL B 4201: Purine and Pyrimidine Biosynthesis
Organism: Corynebacterium variabile NRRL B 4201
19 reactions and 24 genes.
The model file names no subsystems; reactions are grouped by the subsystem or pathway that their identifiers have in BiGG, VMH, KEGG or MetaCyc, so a group may be only a fragment of its pathway.

1. Adenylosuccinate synthase, EC 6.3.4.4
   L-Aspartate + GTP + IMP → N6-(1,2-Dicarboxyethyl)-AMP + GDP + 2 H+ + Phosphate  (cytosol)
   Genes: WP_030199153.1

2. Adenylsuccinate lyase, EC 4.3.2.2
   N6-(1,2-Dicarboxyethyl)-AMP ⇌ AMP + Fumarate  (cytosol)
   Genes: WP_030200565.1

3. Adenylosuccinate lyase, EC 4.3.2.2
   (S)-2-[5-Amino-1-(5-phospho-D-ribosyl)imidazole-4-carboxamido]succinate ⇌ 5-Amino-1-(5-Phospho-D-ribosyl)imidazole-4-carboxamide + Fumarate  (cytosol)
   Genes: WP_030200565.1

4. Phosphoribosylaminoimidazolecarboxamide formyltransferase, EC 2.1.2.3
   10-Formyltetrahydrofolate + 5-Amino-1-(5-Phospho-D-ribosyl)imidazole-4-carboxamide ⇌ 5-Formamido-1-(5-phospho-D-ribosyl)imidazole-4-carboxamide + 5,6,7,8-Tetrahydrofolate  (cytosol)
   Genes: WP_030196840.1

5. IMP cyclohydrolase, EC 3.5.4.10
   H2O + IMP ⇌ 5-Formamido-1-(5-phospho-D-ribosyl)imidazole-4-carboxamide  (cytosol)
   Genes: WP_030196840.1

6. Phosphoribosylglycinamide formyltransferase, EC 2.1.2.2
   10-Formyltetrahydrofolate + N1-(5-Phospho-D-ribosyl)glycinamide ⇌ N2-Formyl-N1-(5-phospho-D-ribosyl)glycinamide + H+ + 5,6,7,8-Tetrahydrofolate  (cytosol)
   Genes: WP_030196834.1

7. Phosphoribosylformylglycinamidine synthase, EC 6.3.5.3
   ATP + N2-Formyl-N1-(5-phospho-D-ribosyl)glycinamide + L-Glutamine + H2O → ADP + 2-(Formamido)-N1-(5-phospho-D-ribosyl)acetamidine + L-Glutamate + H+ + Phosphate  (cytosol)
   Genes: WP_030199187.1 and WP_043416863.1

8. Phosphoribosylaminoimidazole synthase, EC 6.3.3.1
   ATP + 2-(Formamido)-N1-(5-phospho-D-ribosyl)acetamidine → ADP + 5-amino-1-(5-phospho-D-ribosyl)imidazole + 2 H+ + Phosphate  (cytosol)
   Genes: WP_030199221.1

9. Aspartate carbamoyltransferase, EC 2.1.3.2
   L-Aspartate + Carbamoyl phosphate → N-Carbamoyl-L-aspartate + H+ + Phosphate  (cytosol)
   Genes: WP_030201848.1

10. Dihydroorotase, EC 3.5.2.3
   (S)-Dihydroorotate + H2O ⇌ N-Carbamoyl-L-aspartate + H+  (cytosol)
   Genes: WP_043417252.1

11. CTP synthase (glutamine), EC 6.3.4.2
   ATP + L-Glutamine + H2O + UTP → ADP + CTP + L-Glutamate + 2 H+ + Phosphate  (cytosol)
   Genes: WP_052358867.1

12. Dihydroorotic acid (menaquinone-8)
   (S)-Dihydroorotate + Menaquinone 8 → Menaquinol 8 + Orotate  (cytosol)
   Genes: WP_030201863.1 and WP_030201867.1

13. Orotate phosphoribosyltransferase, EC 2.4.2.10
   Orotidine 5'-phosphate + Diphosphate ⇌ Orotate + 5-Phospho-alpha-D-ribose 1-diphosphate  (cytosol)
   Genes: WP_030199079.1

14. Glutamine phosphoribosyldiphosphate amidotransferase, EC 2.4.2.14
   L-Glutamine + H2O + 5-Phospho-alpha-D-ribose 1-diphosphate → L-Glutamate + Diphosphate + 5-Phospho-beta-D-ribosylamine  (cytosol)
   Genes: WP_030199214.1 or WP_030199959.1

15. Phosphoribosylglycinamide synthase, EC 6.3.4.13
   ATP + Glycine + 5-Phospho-beta-D-ribosylamine ⇌ ADP + N1-(5-Phospho-D-ribosyl)glycinamide + H+ + Phosphate  (cytosol)
   Genes: WP_030199170.1

16. IMP dehydrogenase, EC 1.1.1.205
   H2O + IMP + NAD+ → H+ + NADH + Xanthosine 5'-phosphate  (cytosol)
   Genes: WP_030146198.1 or WP_030196706.1 or (WP_030196703.1 and WP_030196706.1 and WP_030199476.1)

17. GMP synthase, EC 6.3.5.2
   ATP + L-Glutamine + H2O + Xanthosine 5'-phosphate → AMP + L-Glutamate + GMP + 2 H+ + Diphosphate  (cytosol)
   Genes: WP_030196762.1 or WP_030197034.1

18. Orotidine-5'-phosphate decarboxylase, EC 4.1.1.23
   H+ + Orotidine 5'-phosphate → CO2 + UMP  (cytosol)
   Genes: WP_030201871.1

19. Phosphoribosylaminoimidazolesuccinocarboxamide synthase, EC 6.3.2.6
   5-amino-1-(5-phospho-D-ribosyl)imidazole-4-carboxylate + L-Aspartate + ATP → (S)-2-[5-Amino-1-(5-phospho-D-ribosyl)imidazole-4-carboxamido]succinate + ADP + H+ + Phosphate  (cytosol)
   Genes: WP_030199176.1

Genes: WP_030200565.1, WP_030199153.1, WP_030196840.1, WP_030201848.1, WP_052358867.1, WP_030201863.1, WP_030201867.1, WP_043417252.1, WP_030196834.1, WP_030199214.1, WP_030199959.1, WP_030196762.1, WP_030197034.1, WP_030146198.1, WP_030196706.1, WP_030196703.1, WP_030199476.1, WP_030201871.1, WP_030199079.1, WP_030199170.1, WP_030199221.1, WP_030199176.1, WP_030199187.1, WP_043416863.1